Path2Models BMID000000140499: Toluene degradation
Organism: Bacillus cereus (strain AH820)
1 reaction and 4 genes.
The model assigns no subsystems; reactions are grouped by the KEGG pathway of their KEGG reaction, so a group may be only a fragment of its pathway. Arrows are two-way because the pipeline did not curate directions.

reaction | equation | compartment | EC | gene rule | PMID
R05599 | H2O + (E)-2-benzylidenesuccinyl-CoA(5-) <-> 2-carboxymethyl-3-hydroxyphenylpropionyl-CoA | intracellular | 4.2.1.- | MetaCyc_GHSL_990_MONOMER or MetaCyc_GHSL_2577_MONOMER or MetaCyc_GHSL_3550_MONOMER or MetaCyc_GHSL_4649_MONOMER | -